# Thiamine metabolism - Zymomonas mobilis subsp. mobilis NCIMB 11163
KEGG pathway zmn00730
Organism: Zymomonas mobilis subsp. mobilis NCIMB 11163 (Prokaryotes > Bacteria > Alphaproteobacteria > Zymomonas)
The steps and any description are KEGG's general ones. This genome's genes are matched to them by orthology.
Class: Metabolism > Metabolism of cofactors and vitamins

Thiamine biosynthesis, prokaryotes, AIR (+ DXP/tyrosine) => TMP/TPP (module M00127, partly present)
1) Sulfur-carrier protein => Adenylyl-[sulfur-carrier protein]. Reaction R07459. No gene is listed for this step.
2) Adenylyl-[sulfur-carrier protein] => Thiocarboxy-[sulfur-carrier protein]. Reaction R07461. No gene is listed for this step.
3) New starting compound: L-Tyrosine => Iminoglycine. Reaction R10246. No gene is listed for this step.
4) 1-Deoxy-D-xylulose 5-phosphate + Iminoglycine + Thiocarboxy-[sulfur-carrier protein] => 2-[(2R,5Z)-2-Carboxy-4-methylthiazol-5(2H)-ylidene]ethyl phosphate. 1-Deoxy-D-xylulose 5-phosphate + Iminoglycine + Thiocarboxy-[sulfur-carrier protein] <=> 2-[(2R,5Z)-2-Carboxy-4-methylthiazol-5(2H)-ylidene]ethyl phosphate + Sulfur-carrier protein + 2 H2O (R10247, EC 2.8.1.10). Catalysed by thiazole synthase: Za10_0536.
5) 2-[(2R,5Z)-2-Carboxy-4-methylthiazol-5(2H)-ylidene]ethyl phosphate => 2-(2-Carboxy-4-methylthiazol-5-yl)ethyl phosphate. Reaction R09977. No gene is listed for this step.
6) New starting compound: Aminoimidazole ribotide => 4-Amino-2-methyl-5-(phosphooxymethyl)pyrimidine. Aminoimidazole ribotide + S-Adenosyl-L-methionine <=> 4-Amino-2-methyl-5-(phosphooxymethyl)pyrimidine + 5'-Deoxyadenosine + L-Methionine + Formate + CO (R03472, EC 4.1.99.17). Catalysed by phosphomethylpyrimidine synthase: Za10_1037.
7) 4-Amino-2-methyl-5-(phosphooxymethyl)pyrimidine => 4-Amino-5-hydroxymethyl-2-methylpyrimidine diphosphate. ATP + 4-Amino-2-methyl-5-(phosphooxymethyl)pyrimidine <=> ADP + 4-Amino-5-hydroxymethyl-2-methylpyrimidine diphosphate (R04509, EC 2.7.4.7). Catalysed by hydroxymethylpyrimidine/phosphomethylpyrimidine kinase: Za10_0302.
8) 4-Amino-5-hydroxymethyl-2-methylpyrimidine diphosphate + 2-(2-Carboxy-4-methylthiazol-5-yl)ethyl phosphate => Thiamin monophosphate. 4-Amino-5-hydroxymethyl-2-methylpyrimidine diphosphate + 2-(2-Carboxy-4-methylthiazol-5-yl)ethyl phosphate <=> Thiamin monophosphate + Diphosphate + CO2 (R10712, EC 2.5.1.3). Catalysed by thiamine-phosphate pyrophosphorylase: Za10_0901, Za10_1763.
9) Thiamin monophosphate => Thiamin diphosphate. ATP + Thiamin monophosphate <=> ADP + Thiamin diphosphate (R00617, EC 2.7.4.16). Catalysed by thiamine-monophosphate kinase: Za10_1653.

Thiamine salvage pathway, HMP/HET => TMP (module M00899, partly present)
1) 5-(2-Hydroxyethyl)-4-methylthiazole => 4-Methyl-5-(2-phosphooxyethyl)thiazole. Reaction R04448. No gene is listed for this step.
2) New starting compound: 4-Amino-5-hydroxymethyl-2-methylpyrimidine => 4-Amino-2-methyl-5-(phosphooxymethyl)pyrimidine. ATP + 4-Amino-5-hydroxymethyl-2-methylpyrimidine <=> ADP + 4-Amino-2-methyl-5-(phosphooxymethyl)pyrimidine (R03471, EC 2.7.1.49). Catalysed by hydroxymethylpyrimidine/phosphomethylpyrimidine kinase: Za10_0302.
3) 4-Amino-2-methyl-5-(phosphooxymethyl)pyrimidine => 4-Amino-5-hydroxymethyl-2-methylpyrimidine diphosphate. Reaction R04509 (Za10_0302), as in step 7 of module M00127.
4) 4-Amino-5-hydroxymethyl-2-methylpyrimidine diphosphate + 4-Methyl-5-(2-phosphooxyethyl)thiazole => Thiamin monophosphate. 4-Amino-5-hydroxymethyl-2-methylpyrimidine diphosphate + 4-Methyl-5-(2-phosphooxyethyl)thiazole <=> Diphosphate + Thiamin monophosphate (R03223, EC 2.5.1.3). Catalysed by thiamine-phosphate pyrophosphorylase: Za10_0901, Za10_1763.

Further reactions
Thiamin diphosphate => Thiamin triphosphate. Thiamin diphosphate + ADP <=> Thiamin triphosphate + AMP (R11319, EC 2.7.4.3). Catalysed by adenylate kinase: Za10_0715.
D-Glyceraldehyde 3-phosphate + Pyruvate => 1-Deoxy-D-xylulose 5-phosphate. Pyruvate + D-Glyceraldehyde 3-phosphate <=> 1-Deoxy-D-xylulose 5-phosphate + CO2 (R05636, EC 2.2.1.7). Catalysed by 1-deoxy-D-xylulose-5-phosphate synthase: Za10_0097, Za10_1616.
[Enzyme]-cysteine + L-Cysteine => [Enzyme]-S-sulfanylcysteine. [Enzyme]-cysteine + L-Cysteine <=> [Enzyme]-S-sulfanylcysteine + L-Alanine (R07460, EC 2.8.1.7). Catalysed by cysteine desulfurase: Za10_0283, Za10_0433, Za10_1401.
